Phenylalanine metabolism in Streptococcus agalactiae CCUG 25532
Subsystem of AGORA2 Streptococcus agalactiae CCUG 25532, a genome-scale metabolic model of Streptococcus agalactiae CCUG 25532, version 2.01. It holds 12 reactions and 17 genes.

1. 3-deoxy-D-arabino-heptulosonate 7-phosphate synthetase, EC 4.1.2.15
   D-Erythrose 4-phosphate + H2O + Phosphoenolpyruvate -> 2-Dehydro-3-deoxy-D-arabino-heptonate 7-phosphate + phosphate  (cytosol)
   Genes: unknown genes and SAG0053_RS115810

2. 3-dehydroquinate synthase, EC 4.2.3.4
   2-Dehydro-3-deoxy-D-arabino-heptonate 7-phosphate -> 3-Dehydroquinate + phosphate  (cytosol)
   Genes: WP_001195736.1 or SAG0053_RS115145

3. 3-dehydroquinate dehydratase, irreversible, EC 4.2.1.10
   3-Dehydroquinate -> 3-Dehydroshikimate + H2O  (cytosol)
   Genes: SAG0053_RS115150 or WP_000589159.1

4. shikimate dehydrogenase, EC 1.1.1.25
   3-Dehydroshikimate + H+ + NADPH <-> NADP+ + Shikimate  (cytosol)
   Genes: SAG0053_RS115840 or WP_001086864.1

5. shikimate kinase, EC 2.7.1.71
   ATP + Shikimate -> ADP + H+ + Shikimate 5-phosphate  (cytosol)
   Genes: 1154809.3.2060_1.peg

6. 3-phosphoshikimate 1-carboxyvinyltransferase, EC 2.5.1.19
   Phosphoenolpyruvate + Shikimate 5-phosphate <-> 5-O-(1-Carboxyvinyl)-3-phosphoshikimate + phosphate  (cytosol)
   Genes: 1154809.3.2061_6.peg

7. chorismate synthase, EC 4.2.3.5
   5-O-(1-Carboxyvinyl)-3-phosphoshikimate -> chorismate + phosphate  (cytosol)
   Genes: 1154809.3.1201_9.peg

8. chorismate mutase, EC 5.4.99.5
   chorismate -> Prephenate  (cytosol)
   Genes: 1154809.3.1726_10.peg or 1154809.3.844_10.peg

9. L-arogenate:2-oxoglutarate aminotransferase, EC 2.6.1.57
   L-Arogenate + Oxaloacetate <-> L-aspartate + Prephenate  (cytosol)
   Genes: 1154809.3.806_18.peg or 1154809.3.830_21.peg

10. 3,4-Dihydroxy-L-phenylalanine:2-oxoglutarate aminotransferase
   2 L-dopa + 2 2-Oxoglutarate <-> 2 3-(4-hydroxyphenyl)pyruvate + 2 L-glutamate + O2  (cytosol)
   Genes: WP_000158395.1

11. Phenylalanine Transaminase, EC 2.6.1.1, 2.6.1.42, 2.6.1.5, 2.6.1.57, 2.6.1.58, 2.6.1.9
   2-Oxoglutarate + L-phenylalanine <-> L-glutamate + keto-phenylpyruvate  (cytosol)
   Genes: 1154809.3.806_18.peg or 1154809.3.830_21.peg

12. L-Phenylalanine Carboxy-Lyase, EC 4.1.1.28, 4.1.1.53
   H+ + L-phenylalanine -> CO2 + 2-phenylethanamine  (cytosol)
   Genes: SAG0053_RS111515 or WP_000019278.1